One subsystem of SYN (opencobra/COBRA.papers), a genome-scale metabolic model of Homo sapiens: 4 reactions and 3 genes.

1. Itaconate- Coenzyme A Ligase (GDP-Forming), Mitochondrial, EC 6.2.1.4
   CoA + GTP + Itaconic Acid ⇌ Orthophosphate + GDP + Itaconyl Coenzyme A  (mitochondrion)
   Genes: SUCLG1 and SUCLG2
   Evidence: PMID 13783048

2. Mesaconate- Coenzyme A Ligase (GDP-Forming), EC 6.2.1.4
   CoA + GTP + Mesaconate ⇌ Orthophosphate + GDP + Mesaconyl Coenzyme A  (mitochondrion)
   Genes: SUCLG1 and SUCLG2
   Evidence: PMID 13783048

3. Itaconate- Coenzyme A Ligase (ADP-Forming), Mitochondrial, EC 6.2.1.5
   CoA + ATP + Itaconic Acid → ADP + Orthophosphate + Itaconyl Coenzyme A  (mitochondrion)
   Genes: SUCLG1 and SUCLA2
   Evidence: PMID 13783048

4. Mesaconate- Coenzyme A Ligase (ADP-Forming), Mitochondrial, EC 6.2.1.5
   CoA + ATP + Mesaconate → ADP + Orthophosphate + Mesaconyl Coenzyme A  (mitochondrion)
   Genes: SUCLG1 and SUCLA2
   Evidence: PMID 13783048

Genes: SUCLG1, SUCLG2, SUCLA2

Subsystem: C5-branched dibasic acid metabolism